# Biotin metabolism - Synechococcus sp. CC9311
KEGG pathway syg00780
Organism: Synechococcus sp. CC9311 (Prokaryotes > Bacteria > Cyanobacteriota > Synechococcus)
Derived from the reference map by orthology, which does not show that the pathway is active here.
Class: Metabolism > Metabolism of cofactors and vitamins

Biotin (vitamin H or vitamin B7) is the essential cofactor of biotin-dependent carboxylases, such as pyruvate carboxylase and acetyl-CoA carboxylase. Mammals cannot synthesize biotin, while in bacteria, fungi, and plants it is synthesized from pimelate thioester through different pathways. In E. coli and many organisms, pimelate thioester is derived from malonyl-ACP. The pathway starts with the methylation to malonyl-ACP methyl ester, followed by the fatty acid chain elongation cycle to form pimeloyl-ACP methyl ester, which is then demethylated to form pimeloyl-ACP. Pimeloyl-ACP is converted to biotin through the final four steps in the biotin bicyclic ring assembly, which are conserved among biotin-producing organisms. In B. subtilis, biotin is derived from pimeloyl-ACP formed by oxidative cleavage of long-chain acyl-ACPs. Some bacteria synthesize biotin from pimeloyl-CoA derived from pimelate. Biotin is covalently attached to biotin-dependent carboxylase by biotin protein ligase, also known as holocarboxylase synthase in mammals, to form an active holocarboxylase. After degradation of the biotinylated carboxylase into biocytin, it is further degraded by biotinidase to release free biotin, which is recycled in holocarboxylase synthesis. Biotin is catabolized by beta-oxidation of the valeric acid side chain or oxidation of sulfur in the heterocyclic ring.

## Pimeloyl-ACP biosynthesis, BioC-BioH pathway, malonyl-ACP => pimeloyl-ACP (module M00572, complete in this genome)
Step 1: Malonyl-[acyl-carrier protein] => Malonyl-[acp] methyl ester. S-Adenosyl-L-methionine + Malonyl-[acyl-carrier protein] <=> S-Adenosyl-L-homocysteine + Malonyl-[acp] methyl ester (R09543, EC 2.1.1.197). Catalysed by malonyl-CoA O-methyltransferase: sync_2340.
Step 2: Malonyl-[acp] methyl ester => 3-Ketoglutaryl-[acp] methyl ester. Malonyl-[acp] methyl ester + Malonyl-[acyl-carrier protein] <=> 3-Ketoglutaryl-[acp] methyl ester + CO2 + Acyl-carrier protein (R10115, EC 2.3.1.179). Catalysed by 3-oxoacyl-[acyl-carrier-protein] synthase II: fabF (sync_0131).
Step 3: 3-Ketoglutaryl-[acp] methyl ester => 3-Hydroxyglutaryl-[acp] methyl ester. 3-Ketoglutaryl-[acp] methyl ester + NADPH + H+ <=> 3-Hydroxyglutaryl-[acp] methyl ester + NADP+ (R10116, EC 1.1.1.100). Catalysed by 3-oxoacyl-[acyl-carrier protein] reductase: fabG-1 (sync_2137).
Step 4: 3-Hydroxyglutaryl-[acp] methyl ester => Enoylglutaryl-[acp] methyl ester. 3-Hydroxyglutaryl-[acp] methyl ester <=> Enoylglutaryl-[acp] methyl ester + H2O (R10117, EC 4.2.1.59). Catalysed by 3-hydroxyacyl-[acyl-carrier-protein] dehydratase: fabZ (sync_2213).
Step 5: Enoylglutaryl-[acp] methyl ester => Glutaryl-[acp] methyl ester. Enoylglutaryl-[acp] methyl ester + NADPH + H+ <=> Glutaryl-[acp] methyl ester + NADP+ (R10118, EC 1.3.1.10). Catalysed by enoyl-[acyl-carrier protein] reductase I: sync_0258.
Step 6: Glutaryl-[acp] methyl ester => 3-Ketopimeloyl-[acp] methyl ester. Glutaryl-[acp] methyl ester + Malonyl-[acyl-carrier protein] <=> 3-Ketopimeloyl-[acp] methyl ester + CO2 + Acyl-carrier protein (R10119, EC 2.3.1.179). Catalysed by 3-oxoacyl-[acyl-carrier-protein] synthase II: fabF.
Step 7: 3-Ketopimeloyl-[acp] methyl ester => 3-Hydroxypimeloyl-[acp] methyl ester. 3-Ketopimeloyl-[acp] methyl ester + NADPH + H+ <=> 3-Hydroxypimeloyl-[acp] methyl ester + NADP+ (R10120, EC 1.1.1.100). Catalysed by 3-oxoacyl-[acyl-carrier protein] reductase: fabG-1.
Step 8: 3-Hydroxypimeloyl-[acp] methyl ester => Enoylpimeloyl-[acp] methyl ester. 3-Hydroxypimeloyl-[acp] methyl ester <=> Enoylpimeloyl-[acp] methyl ester + H2O (R10121, EC 4.2.1.59). Catalysed by 3-hydroxyacyl-[acyl-carrier-protein] dehydratase: fabZ.
Step 9: Enoylpimeloyl-[acp] methyl ester => Pimeloyl-[acyl-carrier protein] methyl ester. Enoylpimeloyl-[acp] methyl ester + NADPH + H+ <=> Pimeloyl-[acyl-carrier protein] methyl ester + NADP+ (R10122, EC 1.3.1.10). Catalysed by enoyl-[acyl-carrier protein] reductase I: sync_0258.
Step 10: Pimeloyl-[acyl-carrier protein] methyl ester => Pimeloyl-[acyl-carrier protein]. Pimeloyl-[acyl-carrier protein] methyl ester + H2O <=> Pimeloyl-[acyl-carrier protein] + Methanol (R09725, EC 3.1.1.85). Catalysed by pimeloyl-[acyl-carrier protein] methyl ester esterase: sync_2339.

## Biotin biosynthesis, pimeloyl-ACP/CoA => biotin (module M00123, complete in this genome)
Step 1: Pimeloyl-[acyl-carrier protein] => 8-Amino-7-oxononanoate. Pimeloyl-[acyl-carrier protein] + L-Alanine <=> 8-Amino-7-oxononanoate + Acyl-carrier protein + CO2 (R10124, EC 2.3.1.47). Catalysed by 8-amino-7-oxononanoate synthase: bioF (sync_2338).
Step 2: New starting compound: Pimeloyl-CoA => 8-Amino-7-oxononanoate. Pimeloyl-CoA + L-Alanine <=> 8-Amino-7-oxononanoate + CoA + CO2 (R03210, EC 2.3.1.47). Catalysed by 8-amino-7-oxononanoate synthase: bioF.
Step 3: 8-Amino-7-oxononanoate => 7,8-Diaminononanoate. S-Adenosyl-L-methionine + 8-Amino-7-oxononanoate <=> S-Adenosyl-4-methylthio-2-oxobutanoate + 7,8-Diaminononanoate (R03231, EC 2.6.1.62). Catalysed by adenosylmethionine---8-amino-7-oxononanoate aminotransferase: bioA (sync_2343).
Step 4: 7,8-Diaminononanoate => Dethiobiotin. ATP + 7,8-Diaminononanoate + CO2 <=> ADP + Orthophosphate + Dethiobiotin (R03182, EC 6.3.3.3). Catalysed by dethiobiotin synthetase: sync_2341.
Step 5: Dethiobiotin => Biotin. Dethiobiotin + Sulfur donor + 2 S-Adenosyl-L-methionine + 2 e- + 2 H+ <=> Biotin + 2 L-Methionine + 2 5'-Deoxyadenosine (R01078, EC 2.8.1.6). Catalysed by biotin synthase: bioB (sync_1032).

## Further reactions
  8-Amino-7-(carboxyamino)nonanoate => Dethiobiotin. 8-Amino-7-(carboxyamino)nonanoate + ATP <=> Dethiobiotin + ADP + Orthophosphate (R12934, EC 6.3.3.3). Catalysed by dethiobiotin synthetase: sync_2341.
  Biotin => Biotinyl-5'-AMP. ATP + Biotin <=> Diphosphate + Biotinyl-5'-AMP (R01074, EC 6.3.4.15). Catalysed by BirA family transcriptional regulator, biotin operon repressor / biotin---[acetyl-CoA-carboxylase] ligase: sync_2109.
  Biotinyl-5'-AMP => Holo-[carboxylase]. Biotinyl-5'-AMP + Apo-[carboxylase] <=> AMP + Holo-[carboxylase] (R05145, EC 6.3.4.15). Catalysed by BirA family transcriptional regulator, biotin operon repressor / biotin---[acetyl-CoA-carboxylase] ligase: sync_2109.

## Modules complete in this genome
  Biotin biosynthesis, pimeloyl-ACP/CoA => biotin (M00123)
  Pimeloyl-ACP biosynthesis, BioC-BioH pathway, malonyl-ACP => pimeloyl-ACP (M00572)
